Pathway: Lysine biosynthesis - Gordonia sp. SMJS1
KEGG pathway gos00300
Organism: Gordonia sp. SMJS1 (Prokaryotes > Bacteria > Actinomycetota > Gordonia)
Derived from the reference map by orthology, which does not show that the pathway is active here.
Only part of this genome's gene assignments is listed here.
Class: Metabolism > Amino acid metabolism

Lysine biosynthesis, succinyl-DAP pathway, aspartate => lysine (module M00016, complete in this genome):
(1) L-Aspartate => 4-Phospho-L-aspartate. ATP + L-Aspartate <=> ADP + 4-Phospho-L-aspartate (R00480, EC 2.7.2.4). Catalysed by aspartate kinase: QAD21_02200.
(2) 4-Phospho-L-aspartate => L-Aspartate 4-semialdehyde. L-Aspartate 4-semialdehyde + Orthophosphate + NADP+ <=> 4-Phospho-L-aspartate + NADPH + H+ (R02291, EC 1.2.1.11). Catalysed by aspartate-semialdehyde dehydrogenase: QAD21_02205.
(3) L-Aspartate 4-semialdehyde => (2S,4S)-4-Hydroxy-2,3,4,5-tetrahydrodipicolinate. L-Aspartate 4-semialdehyde + Pyruvate <=> (2S,4S)-4-Hydroxy-2,3,4,5-tetrahydrodipicolinate + H2O (R10147, EC 4.3.3.7). Catalysed by 4-hydroxy-tetrahydrodipicolinate synthase: dapA (QAD21_10515).
(4) (2S,4S)-4-Hydroxy-2,3,4,5-tetrahydrodipicolinate => 2,3,4,5-Tetrahydrodipicolinate. Reaction R04198 or R04199.
(5) 2,3,4,5-Tetrahydrodipicolinate => N-Succinyl-2-L-amino-6-oxoheptanedioate. Succinyl-CoA + 2,3,4,5-Tetrahydrodipicolinate + H2O <=> CoA + N-Succinyl-2-L-amino-6-oxoheptanedioate (R04365, EC 2.3.1.117). Catalysed by 2,3,4,5-tetrahydropyridine-2,6-dicarboxylate N-succinyltransferase: dapD (QAD21_16630).
(6) N-Succinyl-2-L-amino-6-oxoheptanedioate <=> N-Succinyl-LL-2,6-diaminoheptanedioate. N-Succinyl-LL-2,6-diaminoheptanedioate + 2-Oxoglutarate <=> N-Succinyl-2-L-amino-6-oxoheptanedioate + L-Glutamate (R04475, EC 2.6.1.17). Catalysed by acetylornithine/N-succinyldiaminopimelate aminotransferase: QAD21_14190; N-succinyldiaminopimelate aminotransferase: QAD21_05755.
(7) N-Succinyl-LL-2,6-diaminoheptanedioate => LL-2,6-Diaminoheptanedioate. N-Succinyl-LL-2,6-diaminoheptanedioate + H2O <=> Succinate + LL-2,6-Diaminoheptanedioate (R02734, EC 3.5.1.18). Catalysed by succinyl-diaminopimelate desuccinylase: dapE (QAD21_16620).
(8) LL-2,6-Diaminoheptanedioate <=> meso-2,6-Diaminoheptanedioate (R02735, EC 5.1.1.7). Catalysed by diaminopimelate epimerase: dapF (QAD21_10630).
(9) meso-2,6-Diaminoheptanedioate => L-Lysine. meso-2,6-Diaminoheptanedioate <=> L-Lysine + CO2 (R00451, EC 4.1.1.20). Catalysed by diaminopimelate decarboxylase: lysA (QAD21_09165).

Further reactions:
  UDP-N-acetylmuramoyl-L-alanyl-gamma-D-glutamyl-meso-2,6-diaminopimelate => UDP-N-acetylmuramoyl-L-alanyl-D-glutamyl-6-carboxy-L-lysyl-D-alanyl-D-alanine. ATP + UDP-N-acetylmuramoyl-L-alanyl-gamma-D-glutamyl-meso-2,6-diaminopimelate + D-Alanyl-D-alanine <=> ADP + Orthophosphate + UDP-N-acetylmuramoyl-L-alanyl-D-glutamyl-6-carboxy-L-lysyl-D-alanyl-D-alanine (R04617, EC 6.3.2.10). Catalysed by UDP-N-acetylmuramoyl-tripeptide--D-alanyl-D-alanine ligase: murF (QAD21_01950).
  L-Homoserine <=> L-Aspartate 4-semialdehyde. L-Homoserine + NAD+ <=> L-Aspartate 4-semialdehyde + NADH + H+ (R01773, EC 1.1.1.3). Catalysed by homoserine dehydrogenase: QAD21_09170.
  L-Homoserine <=> L-Aspartate 4-semialdehyde. L-Homoserine + NADP+ <=> L-Aspartate 4-semialdehyde + NADPH + H+ (R01775, EC 1.1.1.3). Catalysed by homoserine dehydrogenase: QAD21_09170.

Modules complete in this genome:
  Lysine biosynthesis, succinyl-DAP pathway, aspartate => lysine (M00016)
